Pathway: 2-Oxocarboxylic acid metabolism - Ectothiorhodospira haloalkaliphila
KEGG pathway hhc01210
Organism: Ectothiorhodospira haloalkaliphila (Prokaryotes > Bacteria > other Gammaproteobacteria > Ectothiorhodospira)
Projected from a reference pathway through KEGG orthologs, so not all of it need apply to this organism.
Only part of this genome's gene assignments is listed here.
Class: Pathway map

Valine/isoleucine biosynthesis, pyruvate => valine / 2-oxobutanoate => isoleucine (module M00019, complete in this genome)
1) Pyruvate => (S)-2-Acetolactate. (S)-2-Acetolactate + CO2 <=> 2 Pyruvate (R00226, EC 2.2.1.6). Catalysed by acetolactate synthase I/II/III large subunit: M911_01750, M911_04255; acetolactate synthase I/III small subunit: M911_04260; acetolactate synthase II small subunit: ilvM (M911_01755).
2) (S)-2-Acetolactate <=> 3-Hydroxy-3-methyl-2-oxobutanoic acid (R05071, EC 1.1.1.86). Catalysed by ketol-acid reductoisomerase: M911_04265.
3) 3-Hydroxy-3-methyl-2-oxobutanoic acid => (R)-2,3-Dihydroxy-3-methylbutanoate. (R)-2,3-Dihydroxy-3-methylbutanoate + NADP+ <=> 3-Hydroxy-3-methyl-2-oxobutanoic acid + NADPH + H+ (R04440, EC 1.1.1.86). Catalysed by ketol-acid reductoisomerase: M911_04265.
Alternative to steps 2-3: (S)-2-Acetolactate => (R)-2,3-Dihydroxy-3-methylbutanoate. (R)-2,3-Dihydroxy-3-methylbutanoate + NADP+ <=> (S)-2-Acetolactate + NADPH + H+ (R04439, EC 1.1.1.86). Catalysed by ketol-acid reductoisomerase: M911_04265.
4) (R)-2,3-Dihydroxy-3-methylbutanoate => 3-Methyl-2-oxobutanoic acid. (R)-2,3-Dihydroxy-3-methylbutanoate <=> 3-Methyl-2-oxobutanoic acid + H2O (R04441, EC 4.2.1.9). Catalysed by dihydroxy-acid dehydratase: M911_15285, M911_15795.
5) 3-Methyl-2-oxobutanoic acid <=> L-Valine. L-Valine + 2-Oxoglutarate <=> 3-Methyl-2-oxobutanoic acid + L-Glutamate (R01214, EC 2.6.1.42). Catalysed by branched-chain amino acid aminotransferase: M911_01645.
6) New starting compound: 2-Oxobutanoate => (S)-2-Aceto-2-hydroxybutanoate. Pyruvate + 2-Oxobutanoate <=> (S)-2-Aceto-2-hydroxybutanoate + CO2 (R08648, EC 2.2.1.6). Catalysed by acetolactate synthase I/II/III large subunit: M911_01750, M911_04255; acetolactate synthase I/III small subunit: M911_04260; acetolactate synthase II small subunit: ilvM.
7) (S)-2-Aceto-2-hydroxybutanoate <=> (R)-3-Hydroxy-3-methyl-2-oxopentanoate (R05069, EC 1.1.1.86). Catalysed by ketol-acid reductoisomerase: M911_04265.
8) (R)-3-Hydroxy-3-methyl-2-oxopentanoate => (R)-2,3-Dihydroxy-3-methylpentanoate. (R)-2,3-Dihydroxy-3-methylpentanoate + NADP+ <=> (R)-3-Hydroxy-3-methyl-2-oxopentanoate + NADPH + H+ (R05068, EC 1.1.1.86). Catalysed by ketol-acid reductoisomerase: M911_04265.
9) (R)-2,3-Dihydroxy-3-methylpentanoate => (S)-3-Methyl-2-oxopentanoic acid. (R)-2,3-Dihydroxy-3-methylpentanoate <=> (S)-3-Methyl-2-oxopentanoic acid + H2O (R05070, EC 4.2.1.9). Catalysed by dihydroxy-acid dehydratase: M911_15285, M911_15795.
10) (S)-3-Methyl-2-oxopentanoic acid <=> L-Isoleucine. L-Isoleucine + 2-Oxoglutarate <=> (S)-3-Methyl-2-oxopentanoic acid + L-Glutamate (R02199, EC 2.6.1.42). Catalysed by branched-chain amino acid aminotransferase: M911_01645.

Citrate cycle, first carbon oxidation, oxaloacetate => 2-oxoglutarate (module M00010, complete in this genome)
1) Oxaloacetate + Acetyl-CoA => Citrate. Citrate + CoA <=> Acetyl-CoA + H2O + Oxaloacetate (R00351, EC 2.3.3.1, 2.3.3.5). Catalysed by citrate synthase: gltA (M911_10520); 2-methylcitrate synthase: M911_07945, M911_07950.
2) Citrate => Isocitrate. Citrate <=> cis-Aconitate + H2O (R01325, EC 4.2.1.3). Catalysed by aconitate hydratase: acnA (M911_09060); aconitate hydratase 2 / 2-methylisocitrate dehydratase: M911_09055. Then: Isocitrate <=> cis-Aconitate + H2O (R01900, EC 4.2.1.3). Catalysed by aconitate hydratase: acnA; aconitate hydratase 2 / 2-methylisocitrate dehydratase: M911_09055. Alternatively: Citrate <=> Isocitrate (R01324, EC 4.2.1.3). Catalysed by aconitate hydratase: acnA; aconitate hydratase 2 / 2-methylisocitrate dehydratase: M911_09055.
3) Isocitrate => 2-Oxoglutarate. Isocitrate + NADP+ <=> Oxalosuccinate + NADPH + H+ (R01899, EC 1.1.1.42). Catalysed by isocitrate dehydrogenase: M911_09035. Then: Oxalosuccinate <=> 2-Oxoglutarate + CO2 (R00268, EC 1.1.1.42). Catalysed by isocitrate dehydrogenase: M911_09035. Alternatively: Isocitrate + NADP+ <=> 2-Oxoglutarate + CO2 + NADPH + H+ (R00267, EC 1.1.1.42). Catalysed by isocitrate dehydrogenase: M911_09035.

Ornithine biosynthesis, glutamate => ornithine (module M00028, complete in this genome)
1) L-Glutamate => N-Acetyl-L-glutamate. Acetyl-CoA + L-Glutamate <=> CoA + N-Acetyl-L-glutamate (R00259, EC 2.3.1.1). Catalysed by amino-acid N-acetyltransferase: M911_15325.
2) N-Acetyl-L-glutamate => N-Acetyl-L-glutamate 5-phosphate. ATP + N-Acetyl-L-glutamate <=> ADP + N-Acetyl-L-glutamate 5-phosphate (R02649, EC 2.7.2.8). Catalysed by acetylglutamate kinase: M911_00630.
3) N-Acetyl-L-glutamate 5-phosphate => N-Acetyl-L-glutamate 5-semialdehyde. N-Acetyl-L-glutamate 5-semialdehyde + Orthophosphate + NADP+ <=> N-Acetyl-L-glutamate 5-phosphate + NADPH + H+ (R03443, EC 1.2.1.38). Catalysed by N-acetyl-gamma-glutamyl-phosphate reductase: M911_03575.
4) N-Acetyl-L-glutamate 5-semialdehyde => N-Acetylornithine. N-Acetylornithine + 2-Oxoglutarate <=> N-Acetyl-L-glutamate 5-semialdehyde + L-Glutamate (R02283, EC 2.6.1.11). Catalysed by acetylornithine/N-succinyldiaminopimelate aminotransferase: M911_12565.
5) N-Acetylornithine => L-Ornithine. N-Acetylornithine + H2O <=> Acetate + L-Ornithine (R00669, EC 3.5.1.16). Catalysed by acetylornithine deacetylase: M911_15320.

Leucine biosynthesis, 2-oxoisovalerate => 2-oxoisocaproate (module M00432, complete in this genome)
1) 3-Methyl-2-oxobutanoic acid + Acetyl-CoA => alpha-Isopropylmalate. alpha-Isopropylmalate + CoA <=> Acetyl-CoA + 3-Methyl-2-oxobutanoic acid + H2O (R01213, EC 2.3.3.13). Catalysed by 2-isopropylmalate synthase: M911_03875.
2) alpha-Isopropylmalate => (2R,3S)-3-Isopropylmalate. alpha-Isopropylmalate <=> 2-Isopropylmaleate + H2O (R03968, EC 4.2.1.33). Catalysed by 3-isopropylmalate/(R)-2-methylmalate dehydratase large subunit: M911_05920; 3-isopropylmalate/(R)-2-methylmalate dehydratase small subunit: M911_05925. Then: (2R,3S)-3-Isopropylmalate <=> 2-Isopropylmaleate + H2O (R04001, EC 4.2.1.33). Catalysed by 3-isopropylmalate/(R)-2-methylmalate dehydratase large subunit: M911_05920; 3-isopropylmalate/(R)-2-methylmalate dehydratase small subunit: M911_05925.
3) (2R,3S)-3-Isopropylmalate => 4-Methyl-2-oxopentanoate. (2R,3S)-3-Isopropylmalate + NAD+ <=> (2S)-2-Isopropyl-3-oxosuccinate + NADH + H+ (R04426, EC 1.1.1.85). Catalysed by 3-isopropylmalate dehydrogenase: M911_05930. Then: 4-Methyl-2-oxopentanoate + CO2 <=> (2S)-2-Isopropyl-3-oxosuccinate (R01652). Non-enzymatic.

Pyruvate oxidation, pyruvate => acetyl-CoA (module M00307, complete in this genome)
1) Pyruvate + Thiamin diphosphate => 2-(alpha-Hydroxyethyl)thiamine diphosphate. Pyruvate + Thiamin diphosphate <=> 2-(alpha-Hydroxyethyl)thiamine diphosphate + CO2 (R00014, EC 1.2.4.1, 2.2.1.6). Catalysed by pyruvate dehydrogenase E1 component: aceE (M911_12505); acetolactate synthase I/II/III large subunit: M911_01750, M911_04255; acetolactate synthase I/III small subunit: M911_04260; acetolactate synthase II small subunit: ilvM.
2) 2-(alpha-Hydroxyethyl)thiamine diphosphate + Enzyme N6-(lipoyl)lysine <=> [Dihydrolipoyllysine-residue acetyltransferase] S-acetyldihydrolipoyllysine + Thiamin diphosphate (R03270, EC 1.2.4.1). Catalysed by pyruvate dehydrogenase E1 component: aceE.
3) [Dihydrolipoyllysine-residue acetyltransferase] S-acetyldihydrolipoyllysine => Acetyl-CoA + Enzyme N6-(dihydrolipoyl)lysine. Acetyl-CoA + Enzyme N6-(dihydrolipoyl)lysine <=> CoA + [Dihydrolipoyllysine-residue acetyltransferase] S-acetyldihydrolipoyllysine (R02569, EC 2.3.1.12). Catalysed by pyruvate dehydrogenase E2 component (dihydrolipoyllysine-residue acetyltransferase): M911_12500.
Alternative to steps 1-3: Pyruvate => Acetyl-CoA. Pyruvate + CoA + NAD+ <=> Acetyl-CoA + CO2 + NADH + H+ (R00209, EC 1.2.1.104). Catalysed by pyruvate dehydrogenase E1 component: aceE; dihydrolipoyl dehydrogenase: M911_00495, M911_12495, M911_14750; pyruvate dehydrogenase E2 component (dihydrolipoyllysine-residue acetyltransferase): M911_12500. Alternatively: 2 Reduced ferredoxin + Acetyl-CoA + CO2 + 2 H+ <=> 2 Oxidized ferredoxin + Pyruvate + CoA (R01196, EC 1.2.7.1). Catalysed by pyruvate-ferredoxin/flavodoxin oxidoreductase: M911_09305. Alternatively: Pyruvate + CoA + Oxidized flavodoxin <=> Acetyl-CoA + CO2 + Reduced flavodoxin (R10866, EC 1.2.8.1). Catalysed by pyruvate-ferredoxin/flavodoxin oxidoreductase: M911_09305.
4) Enzyme N6-(dihydrolipoyl)lysine => Enzyme N6-(lipoyl)lysine. Enzyme N6-(dihydrolipoyl)lysine + NAD+ <=> Enzyme N6-(lipoyl)lysine + NADH + H+ (R07618, EC 1.8.1.4). Catalysed by dihydrolipoyl dehydrogenase: M911_00495, M911_12495, M911_14750.

Isoleucine biosynthesis, pyruvate => 2-oxobutanoate (module M00535, partly present)
1) Pyruvate => (R)-2-Methylmalate. Reaction R07399.
2) (R)-2-Methylmalate => 2-Methylmaleate. (R)-2-Methylmalate <=> 2-Methylmaleate + H2O (R03896, EC 4.2.1.35). Catalysed by 3-isopropylmalate/(R)-2-methylmalate dehydratase large subunit: M911_05920; 3-isopropylmalate/(R)-2-methylmalate dehydratase small subunit: M911_05925.
3) 2-Methylmaleate => D-erythro-3-Methylmalate. 2-Methylmaleate + H2O <=> D-erythro-3-Methylmalate (R03898, EC 4.2.1.35). Catalysed by 3-isopropylmalate/(R)-2-methylmalate dehydratase large subunit: M911_05920; 3-isopropylmalate/(R)-2-methylmalate dehydratase small subunit: M911_05925.
4) D-erythro-3-Methylmalate => 2-Oxobutanoate. 2-Oxobutanoate + CO2 + NADH + H+ <=> D-erythro-3-Methylmalate + NAD+ (R00994, EC 1.1.1.85). Catalysed by 3-isopropylmalate dehydrogenase: M911_05930.

Further reactions
L-Aspartate => 4-Phospho-L-aspartate. ATP + L-Aspartate <=> ADP + 4-Phospho-L-aspartate (R00480, EC 2.7.2.4). Catalysed by aspartate kinase: M911_06050.
4-Phospho-L-aspartate => L-Aspartate 4-semialdehyde. L-Aspartate 4-semialdehyde + Orthophosphate + NADP+ <=> 4-Phospho-L-aspartate + NADPH + H+ (R02291, EC 1.2.1.11). Catalysed by aspartate-semialdehyde dehydrogenase: M911_05935.
Links 2-Oxoglutarate + L-Phenylalanine and L-Glutamate + Phenylpyruvate. L-Phenylalanine + 2-Oxoglutarate <=> Phenylpyruvate + L-Glutamate (R00694, EC 2.6.1.1). Catalysed by aspartate aminotransferase: M911_06880.
Links 2-Oxoglutarate + L-Tyrosine and L-Glutamate + 3-(4-Hydroxyphenyl)pyruvate. L-Tyrosine + 2-Oxoglutarate <=> 3-(4-Hydroxyphenyl)pyruvate + L-Glutamate (R00734, EC 2.6.1.1). Catalysed by aspartate aminotransferase: M911_06880.
2-Oxoglutarate => Succinyl-CoA. 2-Oxoglutarate + CoA + NAD+ <=> Succinyl-CoA + CO2 + NADH + H+ (R08549, EC 1.2.1.105). Catalysed by 2-oxoglutarate dehydrogenase E1 component: sucA (M911_00505); dihydrolipoyl dehydrogenase: M911_00495, M911_12495, M911_14750; 2-oxoglutarate dehydrogenase E2 component (dihydrolipoamide succinyltransferase): M911_00500.
2-Oxoadipate => Glutaryl-CoA. 2-Oxoadipate + CoA + NAD+ <=> Glutaryl-CoA + CO2 + NADH + H+ (R01933, EC 1.2.1.-). Catalysed by dihydrolipoyl dehydrogenase: M911_00495, M911_12495, M911_14750; 2-oxoglutarate dehydrogenase E2 component (dihydrolipoamide succinyltransferase): M911_00500.
3-Methyl-2-oxobutanoic acid => 2-Methylpropanoyl-CoA. 3-Methyl-2-oxobutanoic acid + CoA + NAD+ <=> 2-Methylpropanoyl-CoA + CO2 + NADH + H+ (R01210, EC 1.2.1.25). Catalysed by dihydrolipoyl dehydrogenase: M911_00495, M911_12495, M911_14750.
2-Oxobutanoate <=> (S)-2-Aminobutanoate. (S)-2-Aminobutanoate + 2-Oxoglutarate <=> 2-Oxobutanoate + L-Glutamate (R10991, EC 2.6.1.42). Catalysed by branched-chain amino acid aminotransferase: M911_01645.
(S)-3-Methyl-2-oxopentanoic acid => (S)-2-Methylbutanoyl-CoA. (S)-3-Methyl-2-oxopentanoic acid + CoA + NAD+ <=> (S)-2-Methylbutanoyl-CoA + CO2 + NADH + H+ (R03171, EC 1.2.1.25). Catalysed by dihydrolipoyl dehydrogenase: M911_00495, M911_12495, M911_14750.
Oxaloacetate <=> L-Aspartate. L-Aspartate + 2-Oxoglutarate <=> Oxaloacetate + L-Glutamate (R00355, EC 2.6.1.1). Catalysed by aspartate aminotransferase: M911_06880.
alpha-Isopropylmalate => (2R,3S)-3-Isopropylmalate. (2R,3S)-3-Isopropylmalate <=> alpha-Isopropylmalate (R10170, EC 4.2.1.33). Catalysed by 3-isopropylmalate/(R)-2-methylmalate dehydratase large subunit: M911_05920; 3-isopropylmalate/(R)-2-methylmalate dehydratase small subunit: M911_05925.
(2R,3S)-3-Isopropylmalate => 4-Methyl-2-oxopentanoate. (2R,3S)-3-Isopropylmalate + NAD+ <=> 4-Methyl-2-oxopentanoate + CO2 + NADH + H+ (R10052, EC 1.1.1.85). Catalysed by 3-isopropylmalate dehydrogenase: M911_05930.
4-Methyl-2-oxopentanoate <=> L-Leucine. L-Leucine + 2-Oxoglutarate <=> 4-Methyl-2-oxopentanoate + L-Glutamate (R01090, EC 2.6.1.42). Catalysed by branched-chain amino acid aminotransferase: M911_01645.
4-Methyl-2-oxopentanoate => 3-Methylbutanoyl-CoA. 4-Methyl-2-oxopentanoate + CoA + NAD+ <=> 3-Methylbutanoyl-CoA + CO2 + NADH + H+ (R01651, EC 1.2.1.25). Catalysed by dihydrolipoyl dehydrogenase: M911_00495, M911_12495, M911_14750.
L-Alanine <=> Pyruvate. L-Alanine + Glyoxylate <=> Pyruvate + Glycine (R00369, EC 2.6.1.44). Catalysed by alanine-glyoxylate transaminase / serine-glyoxylate transaminase / serine-pyruvate transaminase: M911_08480.
2-(2'-Methylthio)ethylmalic acid <=> 3-(2'-Methylthio)ethylmalic acid (R08620, EC 4.2.1.170). Catalysed by 3-isopropylmalate/(R)-2-methylmalate dehydratase large subunit: M911_05920.
Links 2-Oxo-5-methylthiopentanoic acid and Homomethionine. 2-Oxo-5-methylthiopentanoic acid + L-Amino acid <=> Homomethionine + 2-Oxo acid (R08622, EC 2.6.1.-). Catalysed by branched-chain amino acid aminotransferase: M911_01645.
2-(3'-Methylthio)propylmalic acid <=> 3-(3'-Methylthio)propylmalic acid (R08624, EC 4.2.1.170). Catalysed by 3-isopropylmalate/(R)-2-methylmalate dehydratase large subunit: M911_05920.
Links 2-Oxo-6-methylthiohexanoic acid and Dihomomethionine. 2-Oxo-6-methylthiohexanoic acid + L-Amino acid <=> Dihomomethionine + 2-Oxo acid (R08626, EC 2.6.1.-). Catalysed by branched-chain amino acid aminotransferase: M911_01645.
2-(4'-Methylthio)butylmalic acid <=> 3-(4'-Methylthio)butylmalic acid (R08628, EC 4.2.1.170). Catalysed by 3-isopropylmalate/(R)-2-methylmalate dehydratase large subunit: M911_05920.
2-(5'-Methylthio)pentylmalic acid <=> 3-(5'-Methylthio)pentylmalic acid (R08634, EC 4.2.1.170). Catalysed by 3-isopropylmalate/(R)-2-methylmalate dehydratase large subunit: M911_05920.
2-(6'-Methylthio)hexylmalic acid <=> 3-(6'-Methylthio)hexylmalic acid (R08641, EC 4.2.1.170). Catalysed by 3-isopropylmalate/(R)-2-methylmalate dehydratase large subunit: M911_05920.
2-(7'-Methylthio)heptylmalic acid <=> 3-(7'-Methylthio)heptylmalic acid (R08645, EC 4.2.1.170). Catalysed by 3-isopropylmalate/(R)-2-methylmalate dehydratase large subunit: M911_05920.

Modules complete in this genome
Valine/isoleucine biosynthesis, pyruvate => valine / 2-oxobutanoate => isoleucine (M00019)
Ornithine biosynthesis, glutamate => ornithine (M00028)
Citrate cycle, first carbon oxidation, oxaloacetate => 2-oxoglutarate (M00010)
Citrate cycle, second carbon oxidation, 2-oxoglutarate => oxaloacetate (M00011)
Leucine biosynthesis, 2-oxoisovalerate => 2-oxoisocaproate (M00432)
Pyruvate oxidation, pyruvate => acetyl-CoA (M00307)
